Arginine and proline metabolism in Streptococcus mutans TCI 256
Subsystem of AGORA2 Streptococcus mutans TCI 256, a genome-scale metabolic model of Streptococcus mutans TCI 256, version 2.01. It holds 23 reactions and 27 genes.

- 5-Deoxyadenosine + Water → 5-deoxyribose + Adenine in the cytosol. 5-deoxyadenosine nuclosidase, no gene assigned.
- N(2)-acetyl-L-ornithine + 2-Oxoglutarate ⇌ 2-acetamido-5-oxopentanoate + L-glutamate in the cytosol. acetylornithine transaminase (EC 2.6.1.11), encoded by KAU_RS0103015 or WP_025998442.1.
- ATP + L-glutamate → ADP + L-Glutamate 5-phosphate in the cytosol. glutamate 5-kinase (EC 2.7.2.11), encoded by KAU_RS0102010 or proB [WP_002265279.1].
- L-Glutamate 5-phosphate + proton + Nicotinamide adenine dinucleotide phosphate - reduced ⇌ L-Glutamate 5-semialdehyde + Nicotinamide adenine dinucleotide phosphate + hydrogenphosphate in the cytosol. Glutamate-5-semialdehyde dehydrogenase, reversible (EC 1.2.1.41), encoded by KAU_RS0102015.
- N(2)-acetyl-L-ornithine + L-glutamate ⇌ N-acetyl-L-glutamate(2-) + Ornithine in the cytosol. ornithine transacetylase (EC 2.3.1.35), encoded by KAU_RS0103005.
- N-acetyl-L-glutamate(2-) + ATP → N-acetyl-L-gamma-glutamyl phosphate(3-) + ADP in the cytosol. acetylglutamate kinase (EC 2.7.2.8), encoded by (KAU_RS0103010 or WP_019319955.1) or (WP_019319955.1 or KAU_RS0103010).
- 4-Aminobutanoate + L-arginine ⇌ 4-Guanidinobutanoate + Ornithine in the cytosol. L-Arginine:glycine amidinotransferase, encoded by KAU_RS0102210.
- S-Adenosyl-L-methionine + proton → S-Adenosylmethioninamine + Carbon dioxide in the cytosol. Adenosylmethionine Decarboxylase (EC 4.1.1.50), no gene assigned.
- agmatinium(2+) + Water → N-Carbamoylputrescine + Ammonium in the cytosol. Agmantine deiminase (EC 3.5.3.12), encoded by KAU_RS0101130 or WP_014834809.1.
- 4-Guanidinobutanamide + Water → 4-Guanidinobutanoate + Ammonium in the cytosol. amidase (EC 3.5.1.4), encoded by KAU_RS0108550.
- Water + 2-Phenylacetamide → Ammonium + phenylacetate in the cytosol. amidase (EC 3.5.1.4), encoded by KAU_RS0108550.
- Acetamide + Water → Acetate + Ammonium in the cytosol. amidase (EC 3.5.1.4), encoded by KAU_RS0108550.
- Acrylamide + Water → acrylate + Ammonium in the cytosol. amidase (EC 3.5.1.4), encoded by KAU_RS0108550.
- ATP + Carbon dioxide + Ammonium ⇌ ADP + Carbamoyl phosphate + 2 proton in the cytosol. Carbamate kinase (EC 2.7.2.2), encoded by KAU_RS0101135 or arcC [WP_002262730.1].
- N(2)-acetyl-L-ornithine + Carbamoyl phosphate → N-Acetyl-L-citrulline + hydrogenphosphate in the cytosol. N-acetylornithine carbamoyltransferase (EC 2.1.3.9), encoded by WP_019319875.1 or KAU_RS0101260.
- 2-Oxoglutarate + erythro-4-hydroxy-L-glutamate(1-) → 4-hydroxy-2-oxoglutarate(2-) + L-glutamate in the cytosol. L-Erythro-4-Hydroxyglutamate:2-Oxoglutarate Aminotransferase (EC 2.6.1.1), encoded by KAU_RS0105930 or KAU_RS0103680 or KAU_RS0102895 or WP_019320057.1.
- gamma-glutamyl-gamma-butyraldehyde + Water + Nicotinamide adenine dinucleotide phosphate ⇌ gamma-glutamyl-gamma aminobutyric acid + 2 proton + Nicotinamide adenine dinucleotide phosphate - reduced in the cytosol. gamma-glutamyl-gamma aminobutyric acid dehydrogenase (EC 1.2.1.-), encoded by WP_002305228.1 or KAU_RS0104435.
- gamma-glutamyl-gamma-butyraldehyde + Water + Nicotinamide adenine dinucleotide ⇌ gamma-glutamyl-gamma aminobutyric acid + 2 proton + Nicotinamide adenine dinucleotide - reduced in the cytosol. Gamma-glutamyl-gamma aminobutyric acid dehydrogenase, NAD (EC 1.2.1.-), encoded by WP_002305228.1 or KAU_RS0104435.
- 5-Methylthioadenosine + Water → 5-Methylthio-D-ribose + Adenine in the cytosol. methylthioadenosine nucleosidase (EC 3.2.2.16), encoded by KAU_RS0107300 and KAU_RS0107300.
- Nicotinamide adenine dinucleotide phosphate + L-proline ⇌ 1-Pyrroline-5-carboxylate + 2 proton + Nicotinamide adenine dinucleotide phosphate - reduced in the cytosol. L-ProlineNADP+ 5-oxidoreductase (EC 1.5.1.2), encoded by KAU_RS0108720 or WP_002268892.1.
- Nicotinamide adenine dinucleotide + L-proline → 1-Pyrroline-5-carboxylate + 2 proton + Nicotinamide adenine dinucleotide - reduced in the cytosol. L-ProlineNAD+ 5-Oxidoreductase (EC 1.5.1.2, 1.5.99.8), encoded by KAU_RS0108720 or WP_002268892.1.
- Putrescine + Spermidine ⇌ trimethylenediaminium + Homospermidine in the cytosol. Spermidine:putrescine 4-aminobutyltransferase, encoded by KAU_RS0107515 or WP_002265957.1.
- 2 Putrescine ⇌ Homospermidine + Ammonium in the cytosol. Putrescine:putrescine 4-aminobutyltransferase (ammonia-forming), encoded by WP_002265957.1 or KAU_RS0107515.